Phosphatidylethanolamine Biosynthesis PE(24:1(15Z)/20:0) (PW168886)

Organism: Rattus norvegicus
Category: Metabolic
Propagated by homology from PW016751

Summary
Phosphatidylethanolamines (PE) are a class of phospholipids that incorporate a phosphoric acid headgroup into a diacylglycerol backbone. They are the second most abundant phospholipid in eukaryotic cell membranes, and contrary to phosphatidylcholine, it is concentrated with phosphatidylserine in the cell membrane's inner leaflet. In Homo sapiens, there exist two phosphatidylethanolamine biosynthesis pathways. In the visualization, all enzymes that are dark green in colour are membrane-localized. The first pathway synthesizes phosphatidylethanolamine from ethanolamine via the Kennedy pathway. First, the cytosol-localized enzyme choline/ethanolamine kinase catalyzes the conversion of choline into phosphocholine. Second, choline-phosphate cytidylyltransferase, localized to the endoplasmic reticulum membrane, catalyzes the conversion of phosphocholine to CDP-choline. Last, choline/ethanolaminephosphotransferase catalyzes phosphatidylcholine biosynthesis from CDP-choline. It requires either magnesium or manganese ions as cofactors. Phosphatidylethanolamine is also synthesized from phosphatidylserine at the mitochondrial inner membrane by phosphatidylserine decarboxylase. Phosphatidylserine, itself, is synthesized using a base-exchange reaction with phosphatidylcholine. This reaction is catalyzed by phosphatidylserine synthase which is located in the endoplasmic reticulum membrane.

Reactions among these elements
1. Ethanolamine + Adenosine triphosphate => O-Phosphoethanolamine + Adenosine diphosphate + Hydrogen Ion; catalyst: Choline/ethanolamine kinase (Chka)
2. CDP-ethanolamine + DG(24:1(15Z)/20:0/0:0) => Cytidine monophosphate + PE(24:1(15Z)/20:0); catalyst: Choline/ethanolaminephosphotransferase
3. PC(24:1(15Z)/20:0) + L-Serine => Choline + PS(24:1(15Z)/20:0); catalyst: Phosphatidylserine synthase
4. PS(24:1(15Z)/20:0) => PE(24:1(15Z)/20:0) + Carbon dioxide; catalyst: Phosphatidylserine decarboxylase

Proteins
Choline/ethanolamine kinase; Choline-phosphate cytidylyltransferase B; PhosphatidylSerine SYnthase; Choline/EthanolaminePhosphoTransferase

Genes in the diagram
Etnk2, Pcyt1b, Ptdss1, Pisd, Selenoi

Metabolites
Adenosine diphosphate; Adenosine triphosphate; Carbon dioxide; CDP-ethanolamine; Choline; Cytidine monophosphate; Cytidine triphosphate; DG(24:1(15Z)/20:0/0:0); Ethanolamine; Hydrogen Ion; L-Serine; O-Phosphoethanolamine; PC(24:1(15Z)/20:0); PE(24:1(15Z)/20:0); Phosphatidylcholine; PS(24:1(15Z)/20:0); Pyrophosphate